Reactions with no subsystem in Butyrivibrio sp. INlla14 (part 1 of 2)
Subsystem of 1520808.0 (lanl/friendlyNets), a genome-scale metabolic model of Butyrivibrio sp. INlla14. It holds 235 reactions and 189 genes.

- 24 UDP-glucose + Palmitoyllipoteichoic acid (n=24), linked, unsubstituted <=> 24 UDP + Palmitoyllipoteichoic acid (n=24), linked, glucose substituted in the cytosol. palmitoyl-lipoteichoic acid synthesis (n=24), linked, glucose substituted (EC 2.4.1.52), encoded by SCY42686.1.
- fa6 + ATP + CoA => AMP + fa6coa + PPi in the cytosol. FACOAL160(ISO) (EC 6.2.1.3), encoded by SCY69079.1 or SCY70778.1.
- => DNA replication in the cytosol. DNA replication, encoded by (SCY29852.1 and SCX91152.1 and (SCY03803.1 or SCY49912.1) and SCY13121.1 and SCY72872.1 and SCX91227.1 and (SCY20021.1 or SCX98156.1 or SCX97357.1) and (SCY64229.1 or SCX96611.1) and SCY09187.1 and SCY45267.1 and SCX91249.1 and SCY72863.1 and SCX91170.1 and SCX81636.1 and SCY68549.1 and SCY29272.1) or SCY54245.1 or SCY55122.1.
- 0.00719528 Siroheme + 0.00719528 Mn2+ + 0.0251172 Phosphatidylglycerol dioctadecanoyl + 0.00719528 Heme + 0.0251172 Stearoylcardiolipin (B. subtilis) + 0.00309563 Stearoyllipoteichoic acid (n=24), linked, N-acetyl-D-glucosamine + 0.00309563 tcam + 0.00309563 Stearoyllipoteichoic acid (n=24), linked, D-alanine substituted + 0.00719528 Cl- + 0.00719528 2-Demethylmenaquinone 8 + 0.0116907 dGTP + 0.00719528 S-Adenosyl-L-methionine + 0.409331 Glycine + 0.176189 L-Phenylalanine + RNA transcription + Protein biosynthesis + 0.161028 L-Proline + 0.00719528 Calomide + 0.00719528 Tetrahydrofolate + 0.00719528 FAD + 0.0544956 L-Tryptophan + 0.0151845 TTP + 0.0424026 GTP + 0.00309563 glycerol teichoic acid (n=45), linked, unsubstituted + 0.11104 L-Tyrosine + 0.186842 L-Threonine + 0.00309563 Stearoyllipoteichoic acid (n=24), linked, unsubstituted + 0.267561 L-Alanine + 0.00719528 Sulfate + 0.0261242 CTP + 0.00309563 Stearoyllipoteichoic acid (n=24), linked, glucose substituted + 0.261005 L-Glutamine + 0.0251172 phosphatidylethanolamine dioctadecanoyl + 41.2914 ATP + 0.00719528 NADP + 0.056954 L-Cysteine + 0.00719528 Fe2+ + 0.00719528 BIOT + 0.193398 L-Arginine + 0.00719528 Putrescine + 0.34746 L-Leucine + 0.00719528 UDP-N-acetylglucosamine + 0.00719528 CoA + 0.00719528 ACP + 0.00719528 Spermidine + 0.148326 L-Aspartate + 0.00719528 TPP + 0.00309563 glycerol teichoic acid (n=45), linked, D-ala substituted + 0.00719528 Mg + 0.00309563 Bactoprenyl diphosphate + 0.00719528 NAD + DNA replication + 0.261005 L-Glutamate + 0.00309563 Peptidoglycan polymer (n subunits) + 0.0151845 dATP + 0.00719528 FMN + 0.00719528 Ca2+ + 0.00719528 K+ + 0.216753 L-Serine + 0.00719528 GSH + 0.00719528 Zn2+ + 0.00719528 Menaquinone 8 + 0.307716 L-Valine + 0.148326 L-Asparagine + 41.257 H+ + 0.0819482 L-Histidine + 0.113498 L-Methionine + 0.0116907 dCTP + 0.00719528 Riboflavin + 0.270429 L-Isoleucine + 0.0282247 UTP + 0.00719528 5-Methyltetrahydrofolate + 0.00719528 fe3 + 0.323695 L-Lysine + 0.00719528 10-Formyltetrahydrofolate + 0.00309563 glycerol teichoic acid (n=45), linked, glucose substituted + 0.00719528 Ubiquinone-8 + 0.00719528 Co2+ + 0.00719528 Cu2+ + 0.00719528 Pyridoxal phosphate => 0.00719528 Cobinamide + 0.00719528 apo-ACP + Biomass + 41.2498 Phosphate + 0.00719528 Dimethylbenzimidazole + 41.257 ADP + 0.0123825 Peptidoglycan polymer (n-1 subunits) + 45.354 H2O + 0.184897 PPi in the cytosol. biomass, no gene assigned.
- Prenol-45n teichoic acid-glucose substituted + Peptidoglycan polymer (n-1 subunits) <=> glycerol teichoic acid (n=45), linked, glucose substituted + H+ + Undecaprenylphosphate in the cytosol. Teichoic acid (glucose substituted) export (EC 3.6.3.40), encoded by (SCY33353.1 or SCY76882.1 or SCY73159.1) and SCY33374.1.
- Prenol-45n teichoic acid + Peptidoglycan polymer (n-1 subunits) <=> glycerol teichoic acid (n=45), linked, unsubstituted + H+ + Undecaprenylphosphate in the cytosol. Teichoic acid (unsubstituted) export (EC 3.6.3.40), encoded by (SCY33353.1 or SCY76882.1 or SCY73159.1) and SCY33374.1.
- Prenol-45n teichoic acid-alanine substituted + Peptidoglycan polymer (n-1 subunits) <=> glycerol teichoic acid (n=45), linked, D-ala substituted + H+ + Undecaprenylphosphate in the cytosol. Teichoic acid (D-alanine substituted) export (EC 3.6.3.40), encoded by (SCY33353.1 or SCY76882.1 or SCY73159.1) and SCY33374.1.
- Undecaprenyl-diphospho-N-acetylmuramoyl--N-acetylglucosamine-L-ala-D-glu-meso-2-6-diaminopimeloyl-D-ala-D-ala + Peptidoglycan polymer (n-1 subunits) <=> Bactoprenyl diphosphate + Peptidoglycan polymer (n subunits) in the cytosol. Peptidoglycan subunit synthesis, encoded by SCY02969.1.
- gly-asp-L + H2O <=> Glycine + L-Aspartate in the cytosol. aminopeptidase (EC 3.4.13.18), encoded by SCY56578.1 or SCY59939.1.
- Gly-Phe + H2O <=> L-Phenylalanine + Glycine in the cytosol. Gly-Phe aminopeptidase (EC 3.4.11.2), encoded by SCY56578.1 or SCY59939.1.
- H2O + L-alanylglycine <=> L-Alanine + Glycine in the cytosol. aminopeptidase (EC 3.4.13.18), encoded by SCY56578.1 or SCY59939.1.
- Gly-Tyr + H2O <=> L-Tyrosine + Glycine in the cytosol. Gly-Try aminopeptidase (EC 3.4.11.2), encoded by SCY56578.1 or SCY59939.1.
- Gly-Gln + H2O <=> Glycine + L-Glutamine in the cytosol. aminopeptidase (EC 3.4.13.18), encoded by SCY56578.1 or SCY59939.1.
- Gly-Cys + H2O <=> Glycine + L-Cysteine in the cytosol. Gly-Cys aminopeptidase (EC 3.4.11.2), encoded by SCY56578.1 or SCY59939.1.
- gly-glu-L + H2O <=> L-Glutamate + Glycine in the cytosol. methionyl aminopeptidase, encoded by SCY56578.1 or SCY59939.1.
- 10-Formyltetrahydrofolate + ATP + L-Glutamate => 10-Formyl-THF-L-glutamate + ADP + Phosphate + H+ in the cytosol. 10-Formyltetrahydrofolate:L-glutamate ligase (ADP-forming) (EC 6.3.2.12, 6.3.2.17), encoded by SCY69724.1 and SCY69724.1.
- H2O + ala-L-glu-L <=> L-Glutamate + L-Alanine in the cytosol. methionyl aminopeptidase, encoded by SCY56578.1 or SCY59939.1.
- H2O + ala-L-Thr-L <=> L-Threonine + L-Alanine in the cytosol. methionyl aminopeptidase, encoded by SCY56578.1 or SCY59939.1.
- Ala-Gln + H2O <=> L-Alanine + L-Glutamine in the cytosol. aminopeptidase (EC 3.4.13.18), encoded by SCY56578.1 or SCY59939.1.
- H2O + ala-L-asp-L <=> L-Alanine + L-Aspartate in the cytosol. aminopeptidase (EC 3.4.13.18), encoded by SCY56578.1 or SCY59939.1.
- Ala-His + H2O <=> L-Alanine + L-Histidine in the cytosol. aminopeptidase (EC 3.4.13.18), encoded by SCY56578.1 or SCY59939.1.
- met-L-ala-L + H2O + H+ <=> L-Alanine + L-Methionine in the cytosol. methionyl aminopeptidase, encoded by SCY56578.1 or SCY59939.1.
- H2O + L-Methionine + trdox <=> L-Methionine (R)-S-oxide + trdrd in the cytosol. L-methionine:thioredoxin-disulfide S-oxidoreductase [L-methionine (R)-S-oxide-forming] (EC 1.8.4.14), encoded by SCX88773.1.
- H2S2O3 + O-Acetyl-L-serine + trdrd => Acetate + Sulfite + H+ + L-Cysteine + trdox in the cytosol. O3-acetyl-L-serine:thiosulfate 2-amino-2-carboxyethyltransferase (reducing, L-cysteine-forming) (EC 2.5.1.47, 2.5.1.49), encoded by SCY20424.1.
- H2O2 + trdrd => 2 H2O + trdox in the cytosol. hydrogen peroxide reductase (thioredoxin) (EC 1.11.1.-), encoded by SCY10263.1.
- H2O + Gly-Met <=> Glycine + L-Methionine in the cytosol. aminopeptidase (EC 3.4.13.18), encoded by SCY56578.1 or SCY59939.1.
- Gly-Leu + H2O <=> Glycine + L-Leucine in the cytosol. Gly-Leu aminopeptidase (EC 3.4.11.2), encoded by SCY56578.1 or SCY59939.1.
- H2O + gly-asn-L <=> Glycine + L-Asparagine in the cytosol. methionyl aminopeptidase, encoded by SCY56578.1 or SCY59939.1.
- 1-Acyl-sn-glycero-3-phosphoethanolamine hexadec-9-enoyl + H2O <=> Glycerophosphoethanolamine + hexadecenoate + H+ in the cytosol. Lysophospholipase L1 (2-acylglycerophosphoethanolamine, n-C16:1) (periplasm) (EC 3.1.1.5), encoded by SCY59910.1 or SCX89102.1.
- 2-Acyl-sn-glycero-3-phosphoethanolamine dodecanoyl + H2O <=> H+ + Glycerophosphoethanolamine + ddca in the cytosol. Lysophospholipase L2 (2-acylglycerophosphoethanolamine, n-C12:0) (EC 3.1.1.5), encoded by SCY59910.1 or SCX89102.1.
- L-2-Lysophosphatidylethanolamine + H2O <=> H+ + Glycerophosphoethanolamine + octadecenoate in the cytosol. Lysophospholipase L1 (2-acylglycerophosphoethanolamine, n-C18:1) (periplasm) (EC 3.1.1.5), encoded by SCY59910.1 or SCX89102.1.
- 2-Acyl-sn-glycero-3-phosphoethanolamine (n-C16:0) + H2O <=> Palmitate + H+ + Glycerophosphoethanolamine in the cytosol. Lysophospholipase L2 (2-acylglycerophosphoethanolamine, n-C16:0) (EC 3.1.1.5), encoded by SCY59910.1 or SCX89102.1.
- 1-hexadecanoyl-sn-glycerol 3-phosphate + H2O <=> 2 H+ + Glycerol-3-phosphate + Palmitate in the cytosol. Lysophospholipase L1 (2-acylglycerophosphotidate, n-C16:0) (periplasm) (EC 3.1.1.5), encoded by SCY59910.1 or SCX89102.1.
- Glycerol-3-phosphate + CDP-1,2-diisopentadecanoylglycerol <=> Diisopentadecanoylphosphatidylglycerophosphate + CMP in the cytosol. isopentadecanoyl-CDPdiacylglycerol:sn-glycerol-3-phosphate 3-phosphatidyltransferase (EC 2.7.8.5), encoded by SCY31344.1.
- 2-dodecanoyl-sn-glycerol 3-phosphate + H2O <=> ddca + 2 H+ + Glycerol-3-phosphate in the cytosol. Lysophospholipase L2 (2-acylglycerophosphotidate, n-C12:0) (EC 3.1.1.5), encoded by SCY59910.1 or SCX89102.1.
- 1-dodecanoyl-sn-glycerol 3-phosphate + H2O <=> H+ + Glycerol-3-phosphate + ddca in the cytosol. Lysophospholipase L1 (2-acylglycerophosphotidate, n-C12:0) (periplasm) (EC 3.1.1.5), encoded by SCY59910.1 or SCX89102.1.
- 2-octadec-11-enoyl-sn-glycerol 3-phosphate + H2O <=> octadecenoate + 2 H+ + Glycerol-3-phosphate in the cytosol. Lysophospholipase L2 (2-acylglycerophosphotidate, n-C18:1) (EC 3.1.1.5), encoded by SCY59910.1 or SCX89102.1.
- 1-octadec-11-enoyl-sn-glycerol 3-phosphate + H2O <=> 2 H+ + Glycerol-3-phosphate + octadecenoate in the cytosol. Lysophospholipase L1 (2-acylglycerophosphotidate, n-C18:1) (periplasm) (EC 3.1.1.5), encoded by SCY59910.1 or SCX89102.1.
- CDP-1,2-dianteisopentadecanoylglycerol + Glycerol-3-phosphate <=> Dianteisopentadecanoylphosphatidylglycerophosphate + CMP in the cytosol. anteisopentadecanoyl-CDPdiacylglycerol:sn-glycerol-3-phosphate 3-phosphatidyltransferase (EC 2.7.8.5), encoded by SCY31344.1.
- CDP-1,2-dihexadecanoylglycerol + Glycerol-3-phosphate <=> Phosphatidylglycerophosphate dihexadecanoyl + CMP in the cytosol. Phosphatidylglycerol synthase (n-C16:0) (EC 2.7.8.5), encoded by SCY31344.1.
- CDP-1,2-dioctadec-11-enoylglycerol + Glycerol-3-phosphate <=> Phosphatidylglycerophosphate dioctadec-11-enoyl + CMP in the cytosol. Phosphatidylglycerol synthase (n-C18:1) (EC 2.7.8.5), encoded by SCY31344.1.
- 2-octadecanoyl-sn-glycerol 3-phosphate + H2O <=> ocdca + 2 H+ + Glycerol-3-phosphate in the cytosol. Lysophospholipase L2 (2-acylglycerophosphotidate, n-C18:0) (EC 3.1.1.5), encoded by SCY59910.1 or SCX89102.1.
- 1-octadecanoyl-sn-glycerol 3-phosphate + H2O <=> H+ + Glycerol-3-phosphate + ocdca in the cytosol. Lysophospholipase L1 (2-acylglycerophosphotidate, n-C18:0) (periplasm) (EC 3.1.1.5), encoded by SCY59910.1 or SCX89102.1.
- Glycerol-3-phosphate + CDP-1,2-diisohexadecanoylglycerol <=> Diisohexadecanoylphosphatidylglycerophosphate + CMP in the cytosol. isohexadecanoyl-CDPdiacylglycerol:sn-glycerol-3-phosphate 3-phosphatidyltransferase (EC 2.7.8.5), encoded by SCY31344.1.
- 2-hexadec-9-enoyl-sn-glycerol 3-phosphate + H2O <=> 2 H+ + Glycerol-3-phosphate + hexadecenoate in the cytosol. Lysophospholipase L2 (2-acylglycerophosphotidate, n-C16:1) (EC 3.1.1.5), encoded by SCY59910.1 or SCX89102.1.
- Glycerol-3-phosphate + Dodecanoyl-ACP => ACP + 1-dodecanoyl-sn-glycerol 3-phosphate in the cytosol. glycerol-3-phosphate acyltransferase (C12:0) (EC 2.3.1.15), encoded by SCX81697.1 or SCY31822.1 or SCY05835.1.
- ATP + ACP + hexadecenoate => Hexadecenoyl-ACP + PPi + AMP + 2 H+ in the cytosol. acyl-[acyl-carrier-protein] synthetase  (n-C16:1) (EC 6.2.1.20), encoded by SCX81697.1 or SCY31822.1 or SCY05835.1.
- ATP + ddca + ACP => PPi + AMP + H+ + Dodecanoyl-ACP in the cytosol. laurate-[acyl-carrier-protein] ligase (EC 6.2.1.20), encoded by SCX81697.1 or SCY31822.1 or SCY05835.1.
- ATP + ACP + tetradecenoate => PPi + AMP + 2 H+ + Tetradecenoyl-ACP in the cytosol. acyl-[acyl-carrier-protein] synthetase  (n-C14:1) (EC 6.2.1.20), encoded by SCX81697.1 or SCY31822.1 or SCY05835.1.
- Tetradecenoyl-ACP + 2 H+ + Glycerol-3-phosphate => ACP + 1-tetradec-7-enoyl-sn-glycerol 3-phosphate in the cytosol. glycerol-3-phosphate acyltransferase (C14:1) (EC 2.3.1.15), encoded by SCX81697.1 or SCY31822.1 or SCY05835.1.
- 1-tetradec-7-enoyl-sn-glycerol 3-phosphate + H2O => tetradecenoate + 2 H+ + Glycerol-3-phosphate in the cytosol. Lysophospholipase L1 (2-acylglycerophosphotidate, n-C14:1) (periplasm) (EC 3.1.1.5), encoded by SCY59910.1 or SCX89102.1.
- Glycerol-3-phosphate + CDP-1,2-dioctadecanoylglycerol <=> Phosphatidylglycerophosphate dioctadecanoyl + CMP in the cytosol. Phosphatidylglycerol synthase (n-C18:0) (EC 2.7.8.5), encoded by SCY31344.1.
- H2O + Phosphatidylglycerophosphate dioctadecanoyl => Phosphate + H+ + Phosphatidylglycerol dioctadecanoyl in the cytosol. phosphatidylglycerol phosphate phosphatase (n-C18:0) (EC 3.1.3.27), no gene assigned.
- 2 Phosphatidylglycerol dioctadecanoyl => Glycerol + Stearoylcardiolipin (B. subtilis) in the cytosol. stearoyl-cardiolipin synthase, no gene assigned.
- 2-hexadecanoyl-sn-glycerol 3-phosphate + H2O <=> 2 H+ + Glycerol-3-phosphate + Palmitate in the cytosol. Lysophospholipase L2 (2-acylglycerophosphotidate, n-C16:0) (EC 3.1.1.5), encoded by SCY59910.1 or SCX89102.1.
- Glycerol-3-phosphate + CDP-1,2-ditetradec-7-enoylglycerol <=> Phosphatidylglycerophosphate ditetradec-7-enoyl + CMP in the cytosol. Phosphatidylglycerol synthase (n-C14:1) (EC 2.7.8.5), encoded by SCY31344.1.
- 2-tetradecanoyl-sn-glycerol 3-phosphate + H2O <=> 2 H+ + Glycerol-3-phosphate + Myristic acid in the cytosol. Lysophospholipase L2 (2-acylglycerophosphotidate, n-C14:0) (EC 3.1.1.5), encoded by SCY59910.1 or SCX89102.1.
- Glycerophosphoserine + H2O <=> L-Serine + H+ + Glycerol-3-phosphate in the cytosol. Glycerophosphodiester phosphodiesterase (Glycerophosphoserine) (EC 3.1.4.46), encoded by SCY21160.1.
- L-Serine + CDP-1,2-dioctadecanoylglycerol => CMP + 2 H+ + phosphatidylserine dioctadecanoyl in the cytosol. Phosphatidylserine syntase (n-C18:0) (EC 2.7.8.8), no gene assigned.
- phosphatidylserine dioctadecanoyl + 2 H+ => phosphatidylethanolamine dioctadecanoyl + CO2 in the cytosol. Phosphatidylserine decarboxylase (n-C18:0) (EC 4.1.1.65), encoded by SCX90768.1.
- Glycerol-3-phosphate + CDP-1,2-dianteisoheptadecanoylglycerol <=> Dianteisoheptadecanoylphosphatidylglycerophosphate + CMP in the cytosol. anteisoheptadecanoyl-CDPdiacylglycerol:sn-glycerol-3-phosphate 3-phosphatidyltransferase (EC 2.7.8.5), encoded by SCY31344.1.
- CDP-1,2-ditetradecanoylglycerol + Glycerol-3-phosphate <=> Phosphatidylglycerophosphate ditetradecanoyl + CMP in the cytosol. Phosphatidylglycerol synthase (n-C14:0) (EC 2.7.8.5), encoded by SCY31344.1.
- CDP-1,2-diisoheptadecanoylglycerol + Glycerol-3-phosphate <=> Diisoheptadecanoylphosphatidylglycerophosphate + CMP in the cytosol. isoheptadecanoyl-CDPdiacylglycerol:sn-glycerol-3-phosphate 3-phosphatidyltransferase (EC 2.7.8.5), encoded by SCY31344.1.
- Palmitoyl-ACP + 2 H+ + Glycerol-3-phosphate => ACP + 1-hexadecanoyl-sn-glycerol 3-phosphate in the cytosol. glycerol-3-phosphate acyltransferase (C16:0) (EC 2.3.1.15), encoded by SCX81697.1 or SCY31822.1 or SCY05835.1.
- 1-hexadec-9-enoyl-sn-glycerol 3-phosphate + H2O <=> 2 H+ + Glycerol-3-phosphate + hexadecenoate in the cytosol. Lysophospholipase L1 (2-acylglycerophosphotidate, n-C16:1) (periplasm) (EC 3.1.1.5), encoded by SCY59910.1 or SCX89102.1.
- Glycerol-3-phosphate + CDP-1,2-diisotetradecanoylglycerol <=> Diisotetradecanoylphosphatidylglycerophosphate + CMP in the cytosol. isotetradecanoyl-CDPdiacylglycerol:sn-glycerol-3-phosphate 3-phosphatidyltransferase (EC 2.7.8.5), encoded by SCY31344.1.
- H2O + 1-tetradecanoyl-sn-glycerol 3-phosphate <=> H+ + Glycerol-3-phosphate + Myristic acid in the cytosol. Lysophospholipase L1 (2-acylglycerophosphotidate, n-C14:0) (periplasm) (EC 3.1.1.5), encoded by SCY59910.1 or SCX89102.1.
- Glycerol-3-phosphate + CDP-1,2-didodecanoylglycerol <=> Phosphatidylglycerophosphate didodecanoyl + CMP in the cytosol. Phosphatidylglycerol synthase (n-C12:0) (EC 2.7.8.5), encoded by SCY31344.1.
- Glycerol-3-phosphate + CDP-1,2-dihexadec-9-enoylglycerol <=> Phosphatidylglycerophosphate dihexadec-9-enoyl + CMP in the cytosol. Phosphatidylglycerol synthase (n-C16:1) (EC 2.7.8.5), encoded by SCY31344.1.
- 2-Acyl-sn-glycero-3-phosphoethanolamine tetradecanoyl + H2O <=> Myristic acid + H+ + Glycerophosphoethanolamine in the cytosol. Lysophospholipase L2 (2-acylglycerophosphoethanolamine, n-C14:0) (EC 3.1.1.5), encoded by SCY59910.1 or SCX89102.1.
- 2-Acyl-sn-glycero-3-phosphoethanolamine octadec-11-enoyl + H2O <=> H+ + Glycerophosphoethanolamine + octadecenoate in the cytosol. Lysophospholipase L2 (2-acylglycerophosphoethanolamine, n-C18:1) (EC 3.1.1.5), encoded by SCY59910.1 or SCX89102.1.
- 2-Acyl-sn-glycero-3-phosphoethanolamine (n-C18:0) + H2O <=> H+ + Glycerophosphoethanolamine + ocdca in the cytosol. Lysophospholipase L2 (2-acylglycerophosphoethanolamine, n-C18:0) (EC 3.1.1.5), encoded by SCY59910.1 or SCX89102.1.
- 1-Acyl-sn-glycero-3-phosphoethanolamine tetradecanoyl + H2O <=> H+ + Glycerophosphoethanolamine + Myristic acid in the cytosol. Lysophospholipase L1 (2-acylglycerophosphoethanolamine, n-C14:0) (periplasm) (EC 3.1.1.5), encoded by SCY59910.1 or SCX89102.1.
- 1-Acyl-sn-glycero-3-phosphoethanolamine dodecanoyl + H2O <=> H+ + Glycerophosphoethanolamine + ddca in the cytosol. Lysophospholipase L1 (2-acylglycerophosphoethanolamine, n-C12:0) (periplasm) (EC 3.1.1.5), encoded by SCY59910.1 or SCX89102.1.
- 1-Acyl-sn-glycero-3-phosphoethanolamine hexadecanoyl + H2O <=> H+ + Palmitate + Glycerophosphoethanolamine in the cytosol. Lysophospholipase L1 (2-acylglycerophosphoethanolamine, n-C16:0) (periplasm) (EC 3.1.1.5), encoded by SCY59910.1 or SCX89102.1.
- 1-Acyl-sn-glycero-3-phosphoglycerol hexadecanoyl + H2O <=> H+ + Palmitate + Glycerophosphoglycerol in the cytosol. Lysophospholipase L1 (2-acylglycerophosphoglycerol, n-C16:0) (periplasm) (EC 3.1.1.5), encoded by SCY59910.1 or SCX89102.1.
- 2-Acyl-sn-glycero-3-phosphoglycerol hexadecanoyl + H2O <=> H+ + Palmitate + Glycerophosphoglycerol in the cytosol. Lysophospholipase L2 (2-acylglycerophosphoglycerol, n-C16:0) (EC 3.1.1.5), encoded by SCY59910.1 or SCX89102.1.
- Glycerophosphoglycerol + H2O => Glycerol + H+ + Glycerol-3-phosphate in the cytosol. Glycerophosphodiester phosphodiesterase (Glycerophosphoglycerol) (EC 3.1.4.46), encoded by SCY21160.1.
- 1-Acyl-sn-glycero-3-phosphoglycerol hexadec-9-enoyl + H2O <=> H+ + Glycerophosphoglycerol + hexadecenoate in the cytosol. Lysophospholipase L1 (2-acylglycerophosphoglycerol, n-C16:1) (periplasm) (EC 3.1.1.5), encoded by SCY59910.1 or SCX89102.1.
- 2-Acyl-sn-glycero-3-phosphoglycerol dodecanoyl + H2O <=> H+ + ddca + Glycerophosphoglycerol in the cytosol. Lysophospholipase L2 (2-acylglycerophosphoglycerol, n-C12:0) (EC 3.1.1.5), encoded by SCY59910.1 or SCX89102.1.
- 1-Acyl-sn-glycero-3-phosphoglycerol dodecanoyl + H2O <=> H+ + ddca + Glycerophosphoglycerol in the cytosol. Lysophospholipase L1 (2-acylglycerophosphoglycerol, n-C12:0) (periplasm) (EC 3.1.1.5), encoded by SCY59910.1 or SCX89102.1.
- 1-Acyl-sn-glycero-3-phosphoglycerol octadecanoyl + H2O <=> H+ + ocdca + Glycerophosphoglycerol in the cytosol. Lysophospholipase L1 (2-acylglycerophosphoglycerol, n-C18:0) (periplasm) (EC 3.1.1.5), encoded by SCY59910.1 or SCX89102.1.
- 2-Acyl-sn-glycero-3-phosphoglycerol octadecanoyl + H2O <=> H+ + ocdca + Glycerophosphoglycerol in the cytosol. Lysophospholipase L2 (2-acylglycerophosphoglycerol, n-C18:0) (EC 3.1.1.5), encoded by SCY59910.1 or SCX89102.1.
- 1-Acyl-sn-glycero-3-phosphoglycerol tetradec-7-enoyl + H2O <=> H+ + Glycerophosphoglycerol + tetradecenoate in the cytosol. Lysophospholipase L1 (2-acylglycerophosphoglycerol, n-C14:1) (periplasm) (EC 3.1.1.5), encoded by SCY59910.1 or SCX89102.1.
- 2-Acyl-sn-glycero-3-phosphoglycerol tetradecanoyl + H2O <=> H+ + Glycerophosphoglycerol + Myristic acid in the cytosol. Lysophospholipase L2 (2-acylglycerophosphoglycerol, n-C14:0) (EC 3.1.1.5), encoded by SCY59910.1 or SCX89102.1.
- 2-Acyl-sn-glycero-3-phosphoglycerol octadec-11-enoyl + H2O <=> H+ + Glycerophosphoglycerol + octadecenoate in the cytosol. Lysophospholipase L2 (2-acylglycerophosphoglycerol, n-C18:1) (EC 3.1.1.5), encoded by SCY59910.1 or SCX89102.1.
- 1-Acyl-sn-glycero-3-phosphoglycerol tetradecanoyl + H2O <=> H+ + Glycerophosphoglycerol + Myristic acid in the cytosol. Lysophospholipase L1 (2-acylglycerophosphoglycerol, n-C14:0) (periplasm) (EC 3.1.1.5), encoded by SCY59910.1 or SCX89102.1.
- 1-Acyl-sn-glycero-3-phosphoglycerol octadec-11-enoyl + H2O <=> H+ + Glycerophosphoglycerol + octadecenoate in the cytosol. Lysophospholipase L1 (2-acylglycerophosphoglycerol, n-C18:1) (periplasm) (EC 3.1.1.5), encoded by SCY59910.1 or SCX89102.1.
- 2-Acyl-sn-glycero-3-phosphoglycerol hexadec-9-enoyl + H2O <=> H+ + Glycerophosphoglycerol + hexadecenoate in the cytosol. Lysophospholipase L2 (2-acylglycerophosphoglycerol, n-C16:1) (EC 3.1.1.5), encoded by SCY59910.1 or SCX89102.1.
- ATP + CoA + hexadecenoate => Hexadecenoyl-CoA + PPi + AMP in the cytosol. fatty-acid--CoA ligase (hexadecenoate), peroxisomal, encoded by SCY69079.1 or SCY70778.1.
- 2-Acyl-sn-glycero-3-phosphoethanolamine hexadec-9-enoyl + H2O <=> H+ + Glycerophosphoethanolamine + hexadecenoate in the cytosol. Lysophospholipase L2 (2-acylglycerophosphoethanolamine, n-C16:1) (EC 3.1.1.5), encoded by SCY59910.1 or SCX89102.1.
- 1-Acyl-sn-glycero-3-phosphoethanolamine tetradec-7-enoyl + H2O <=> H+ + Glycerophosphoethanolamine + tetradecenoate in the cytosol. Lysophospholipase L1 (2-acylglycerophosphoethanolamine, n-C14:1) (periplasm) (EC 3.1.1.5), encoded by SCY59910.1 or SCX89102.1.
- ATP + CoA + octadecenoate => Octadecenoyl-CoA + PPi + AMP in the cytosol. fatty-acid--CoA ligase (octadecenoate), encoded by SCY69079.1 or SCY70778.1.
- Myristoyl-ACP + 1-tetradecanoyl-sn-glycerol 3-phosphate + H+ => ACP + 1,2-ditetradecanoyl-sn-glycerol 3-phosphate in the cytosol. 1-tetradecanoyl-sn-glycerol 3-phosphate O-acyltransferase (n-C14:0) (EC 2.3.1.51), encoded by SCY40372.1 or SCY59684.1.
- CTP + 1,2-ditetradecanoyl-sn-glycerol 3-phosphate => PPi + H+ + CDP-1,2-ditetradecanoylglycerol in the cytosol. CDP-diacylglycerol synthetase (n-C14:0) (EC 2.7.7.41), encoded by SCY55051.1.
- 1,2-diisohexadecanoyl-sn-glycerol 3-phosphate + CTP => CDP-1,2-diisohexadecanoylglycerol + PPi + H+ in the cytosol. isohexadecanoyl-phosphatidate cytidylyltransferase (EC 2.7.7.41), encoded by SCY55051.1.
- LACT + H2O <=> D-Glucose + Galactose in the cytosol. Lactose galactohydrolase (EC 3.2.1.108, 3.2.1.23), encoded by SCY08898.1 or SCY20129.1 or SCY53468.1 or SCY48926.1 or SCY52959.1 or SCY28235.1 or SCY55946.1 or SCY55925.1 or SCY28771.1.
- Maltopentaose + H2O <=> Maltotetraose + D-Glucose in the cytosol. Maltodextrin glucosidase (maltopentaose), encoded by SCY19153.1.
- H2O + Maltohexaose <=> D-Glucose + Maltopentaose in the cytosol. Maltodextrin glucosidase (maltohexaose), encoded by SCY19153.1.
- Maltose + Maltohexaose <=> Maltoheptaose + D-Glucose in the cytosol. Amylomaltase (maltohexaose) (EC 2.4.1.25), encoded by SCY01848.1.
- Phosphate + Maltopentaose <=> Glucose-1-phosphate + Maltotetraose in the cytosol. Maltodextrin phosphorylase (maltopentaose), encoded by SCY46831.1 or SCX88603.1.
- Phosphate + Glycogen <=> Glucose-1-phosphate + glycogen(n-1) in the cytosol. 1,4-alpha-glucan-branching enzyme, encoded by SCY46831.1 or SCX88603.1.
- Phosphate + Maltohexaose <=> Glucose-1-phosphate + Maltopentaose in the cytosol. Maltodextrin phosphorylase (maltohexaose), encoded by SCY46831.1 or SCX88603.1.
- glycogen(n-1) + ADPglucose <=> Glycogen + ADP in the cytosol. glycogen synthase (ADPGlc) (EC 2.4.1.21), encoded by SCY31977.1.
- 1,2-ditetradec-7-enoyl-sn-glycerol 3-phosphate + CTP => CDP-1,2-ditetradec-7-enoylglycerol + PPi + H+ in the cytosol. CDP-diacylglycerol synthetase (n-C14:1) (EC 2.7.7.41), encoded by SCY55051.1.
- phosphatidylserine ditetradecanoyl + 2 H+ => phosphatidylethanolamine ditetradecanoyl + CO2 in the cytosol. Phosphatidylserine decarboxylase (n-C14:0) (EC 4.1.1.65), encoded by SCX90768.1.
- 13-methyl-3-oxo-tetra-decanoyl-ACP + NADPH + H+ <=> 13-methyl-3-hydroxy-tetra-decanoyl-ACP + NADP in the cytosol. 13-methyl-3-oxo-tetra-decanoyl-ACP:NADP+ oxidoreductase (EC 1.1.1.0), encoded by SCX97022.1 or SCY05791.1.
- 13-methyl-3-hydroxy-tetra-decanoyl-ACP <=> 13-methyl-trans-tetra-dec-2-enoyl-ACP + H2O in the cytosol. 13-methyl-3-hydroxy-tetra-decanoyl-ACP hydro-lyase (EC 4.2.1.0), encoded by SCY31680.1.
- 8-methyl-3-oxo-nonanoyl-ACP + NADPH + H+ <=> 8-methyl-3-hydroxy-nonanoyl-ACP + NADP in the cytosol. 8-methyl-3-oxo-nonanoyl-ACP:NADP+ oxidoreductase (EC 1.1.1.0), encoded by SCX97022.1 or SCY05791.1.
- TTP + NAD => dTDP + NADP + H+ in the cytosol. NAD kinase (dTTP) (EC 2.7.1.23), encoded by SCY51675.1.
- gly-pro-L + H2O => Glycine + L-Proline in the cytosol. methionyl aminopeptidase, encoded by SCY56578.1 or SCY59939.1.
- fa4 + ATP + CoA => fa4coa + PPi + AMP in the cytosol. FACOAL150(anteiso) (EC 6.2.1.3), encoded by SCY69079.1 or SCY70778.1.
- 1,2-diisotetradecanoyl-sn-glycerol 3-phosphate + CTP => CDP-1,2-diisotetradecanoylglycerol + PPi + H+ in the cytosol. isotetradecanoyl-phosphatidate cytidylyltransferase (EC 2.7.7.41), encoded by SCY55051.1.
- N-Acetyl-D-glucosamine(anhydrous)N-Acetylmuramyl-tetrapeptide + H2O <=> N-Acetyl-D-glucosamine + 1,6-anhydrous-N-Acetylmuramyl-tetrapeptide in the cytosol. N-Acetyl-D-glucosamine(anhydrous)N-Acetylmuramyl-tetrapeptide beta -1,4-N-acetylglucosaminidase, encoded by SCY45371.1.